Pentose and glucuronate interconversions in Ligilactobacillus agilis
Subsystem of Lactobacillus agilis strain UMNLA6 (Tjmoutinho/Lactobacillus), a genome-scale metabolic model of Ligilactobacillus agilis. It holds 9 reactions and 11 genes.
The model file names no subsystems; reactions are grouped by the subsystem or pathway that their identifiers have in BiGG, VMH, KEGG or MetaCyc, so a group may be only a fragment of its pathway.

1. L-ribulose-5-phosphate 4-epimerase, EC 5.1.3.4
   L-ribulose-5-phosphate ⇌ D-Xylulose5-phosphate  (cytosol)
   Genes: 1601_._7_._peg_._1465

2. D-xylose aldose-ketose-isomerase, EC 5.3.1.5
   Xylose ⇌ D-Lyxulose  (cytosol)
   Genes: 1601_._7_._peg_._1120

3. UTP:alpha-D-glucose-1-phosphate uridylyltransferase, EC 2.7.7.9
   UTP + Glucose-1-phosphate ⇌ PPi + UDP-glucose  (cytosol)
   Genes: 1601_._7_._peg_._868 or 1601_._7_._peg_._918

4. UDP-glucose:NAD+ 6-oxidoreductase, EC 1.1.1.22
   H2O + 2 NAD + UDP-glucose ⇌ 2 NADH + 3 H+ + UDPglucuronate  (cytosol)
   Genes: 1601_._7_._peg_._872

5. rxn05122, EC 3.2.1.67
   H2O + Digalacturonate ⇌ 2 D-Galacturonate  (cytosol)
   Genes: 1601_._7_._peg_._211 or 1601_._7_._peg_._212

6. L-ribulose-5-phosphate 3-epimerase, EC 5.-.-.-, 5.1.3.1, 5.1.3.22
   L-ribulose-5-phosphate ⇌ L-Xylulose 5-phosphate  (cytosol)
   Genes: 1601_._7_._peg_._1526

7. L-Arabitol:NADP+ 1-oxidoreductase, EC 1.1.1.21
   NADP + L-Lyxitol ⇌ NADPH + H+ + L-Arabinose  (cytosol)
   Genes: 1601_._7_._peg_._391

8. L-Arabinose aldose-ketose-isomerase, EC 5.3.1.4
   L-Arabinose ⇌ L-Ribulose  (cytosol)
   Genes: 1601_._7_._peg_._1760

9. L-xylulose 1-phosphate glycolaldehyde-lyase (glycerone-phosphate-forming), EC 4.1.2.19
   L-Xylulose 1-phosphate ⇌ Glycerone-phosphate + Glycolaldehyde  (cytosol)
   Genes: 1601_._7_._peg_._1522